One subsystem of Listeria_monocytogenes_4a_L99 (opencobra/cobratoolbox), a genome-scale metabolic model of Listeria monocytogenes: 9 reactions and 12 genes.

1. Alanine dehydrogenase (EC 1.4.1.1)
   L-alanine + Water + Nicotinamide adenine dinucleotide <-> proton + Nicotinamide adenine dinucleotide - reduced + Ammonium + pyruvate  (cytosol)
   Genes: 565047.3.peg.1658

2. Alanine Racemase, EC 5.1.1.1
   L-alanine <-> D-alanine  (cytosol)
   Genes: 565047.3.peg.909

3. D-alanine--D-alanine ligase (EC 6.3.2.4)
   2 D-alanine + ATP -> ADP + D-Alanyl-D-alanine + proton + hydrogenphosphate  (cytosol)
   Genes: 565047.3.peg.876

4. D-Amino acid dehydrogenase, EC 1.4.99.1
   D-alanine + Flavin adenine dinucleotide oxidized + Water -> Flavin adenine dinucleotide reduced + Ammonium + pyruvate  (cytosol)
   Genes: 565047.3.peg.1993

5. Argininosuccinate Lyase, EC 4.3.2.1
   N(omega)-(L-Arginino)succinate <-> L-argininium(1+) + Fumarate  (cytosol)
   Genes: 565047.3.peg.2179

6. argininosuccinate synthase, reversible
   L-aspartate(1-) + ATP + L-citrulline <-> AMP + N(omega)-(L-Arginino)succinate + proton + Diphosphate  (cytosol)
   Genes: 565047.3.peg.2178

7. Asparagine Synthase (Glutamine-Hydrolysing), EC 6.3.5.4
   L-aspartate(1-) + ATP + L-glutamine + Water -> AMP + L-asparagine + L-glutamate(1-) + proton + Diphosphate  (cytosol)
   Genes: 565047.3.peg.1743

8. L-Asparagine Amidohydrolase / Cyanoamino Acid Metabolism / Nitrogen Metabolism Ec:3.5.1.1 Ec:3.5.1.38
   L-asparagine + Water -> L-aspartate(1-) + Ammonium  (cytosol)
   Genes: 565047.3.peg.2023

9. Aspartate Transaminase, EC 2.6.1.1
   2-Oxoglutarate + L-aspartate(1-) <-> L-glutamate(1-) + Oxaloacetate  (cytosol)
   Genes: 565047.3.peg.2404 or 565047.3.peg.1980 or 565047.3.peg.2188 or 565047.3.peg.2344

Genes: 565047.3.peg.876, 565047.3.peg.1658, 565047.3.peg.909, 565047.3.peg.2179, 565047.3.peg.2178, 565047.3.peg.1743, 565047.3.peg.2404, 565047.3.peg.1980, 565047.3.peg.2188, 565047.3.peg.2344, 565047.3.peg.1993, 565047.3.peg.2023

Subsystem: Alanine and aspartate metabolism